Aminoacyl-tRNA biosynthesis - Lachnospiraceae bacterium JLR.KK008
KEGG pathway lbp00970
Organism: Lachnospiraceae bacterium JLR.KK008 (Prokaryotes > Bacteria > Clostridia > unclassified Lachnospiraceae)
The steps and any description are KEGG's general ones. This genome's genes are matched to them by orthology.
Only part of this genome's gene assignments is listed here.
Class: Genetic Information Processing > Translation

Reactions:
  L-Tyrosine => L-Tyrosyl-tRNA(Tyr). ATP + L-Tyrosine + tRNA(Tyr) <=> AMP + Diphosphate + L-Tyrosyl-tRNA(Tyr) (R02918, EC 6.1.1.1). Catalysed by tyrosyl-tRNA synthetase: tyrS (V1224_15465).
  L-Alanine => L-Alanyl-tRNA. ATP + L-Alanine + tRNA(Ala) <=> AMP + Diphosphate + L-Alanyl-tRNA (R03038, EC 6.1.1.7). Catalysed by alanyl-tRNA synthetase: alaS (V1224_09965).
  L-Arginine => L-Arginyl-tRNA(Arg). ATP + L-Arginine + tRNA(Arg) <=> AMP + Diphosphate + L-Arginyl-tRNA(Arg) (R03646, EC 6.1.1.19). Catalysed by arginyl-tRNA synthetase: argS (V1224_10985).
  L-Asparagine => L-Asparaginyl-tRNA(Asn). ATP + L-Asparagine + tRNA(Asn) <=> AMP + Diphosphate + L-Asparaginyl-tRNA(Asn) (R03648, EC 6.1.1.22). Catalysed by asparaginyl-tRNA synthetase: asnS (V1224_01050).
  L-Asparaginyl-tRNA(Asn) => L-Aspartyl-tRNA(Asn). L-Asparaginyl-tRNA(Asn) + L-Glutamate + Orthophosphate + ADP <=> L-Aspartyl-tRNA(Asn) + L-Glutamine + ATP + H2O (R04212, EC 6.3.5.6). Catalysed by aspartyl-tRNA(Asn)/glutamyl-tRNA(Gln) amidotransferase subunit A: gatA (V1224_03235); aspartyl-tRNA(Asn)/glutamyl-tRNA(Gln) amidotransferase subunit B: gatB (V1224_03240); aspartyl-tRNA(Asn)/glutamyl-tRNA(Gln) amidotransferase subunit C: gatC (V1224_03230).
  L-Cysteine => L-Cysteinyl-tRNA(Cys). ATP + L-Cysteine + tRNA(Cys) <=> AMP + Diphosphate + L-Cysteinyl-tRNA(Cys) (R03650, EC 6.1.1.16). Catalysed by cysteinyl-tRNA synthetase: cysS (V1224_06605).
  Glutaminyl-tRNA => L-Glutamyl-tRNA(Gln). Glutaminyl-tRNA + L-Glutamate + Orthophosphate + ADP <=> L-Glutamyl-tRNA(Gln) + L-Glutamine + ATP + H2O (R03905, EC 6.3.5.7). Catalysed by aspartyl-tRNA(Asn)/glutamyl-tRNA(Gln) amidotransferase subunit A: gatA; aspartyl-tRNA(Asn)/glutamyl-tRNA(Gln) amidotransferase subunit B: gatB; aspartyl-tRNA(Asn)/glutamyl-tRNA(Gln) amidotransferase subunit C: gatC.
  L-Histidine => L-Histidyl-tRNA(His). ATP + L-Histidine + tRNA(His) <=> AMP + Diphosphate + L-Histidyl-tRNA(His) (R03655, EC 6.1.1.21). Catalysed by histidyl-tRNA synthetase: hisS (V1224_10640).
  L-Isoleucine => L-Isoleucyl-tRNA(Ile). ATP + L-Isoleucine + tRNA(Ile) <=> AMP + Diphosphate + L-Isoleucyl-tRNA(Ile) (R03656, EC 6.1.1.5). Catalysed by isoleucyl-tRNA synthetase: ileS (V1224_00915).
  L-Leucine => L-Leucyl-tRNA. ATP + L-Leucine + tRNA(Leu) <=> AMP + Diphosphate + L-Leucyl-tRNA (R03657, EC 6.1.1.4). Catalysed by leucyl-tRNA synthetase: leuS (V1224_09560).
  L-Methionine => L-Methionyl-tRNA. ATP + L-Methionine + tRNA(Met) <=> AMP + Diphosphate + L-Methionyl-tRNA (R03659, EC 6.1.1.10). Catalysed by methionyl-tRNA synthetase: metG (V1224_00410).
  L-Methionyl-tRNA + 10-Formyltetrahydrofolate <=> Tetrahydrofolate + N-Formylmethionyl-tRNA (R03940, EC 2.1.2.9). Catalysed by methionyl-tRNA formyltransferase: fmt (V1224_10465).
  L-Phenylalanine => L-Phenylalanyl-tRNA(Phe). ATP + L-Phenylalanine + tRNA(Phe) <=> AMP + Diphosphate + L-Phenylalanyl-tRNA(Phe) (R03660, EC 6.1.1.20). Catalysed by phenylalanyl-tRNA synthetase alpha chain: pheS (V1224_07480); phenylalanyl-tRNA synthetase beta chain: pheT (V1224_07485).
  L-Serine => L-Seryl-tRNA(Ser). ATP + L-Serine + tRNA(Ser) <=> AMP + Diphosphate + L-Seryl-tRNA(Ser) (R03662, EC 6.1.1.11). Catalysed by seryl-tRNA synthetase: serS (V1224_15575).
  L-Threonine => L-Threonyl-tRNA(Thr). ATP + L-Threonine + tRNA(Thr) <=> AMP + Diphosphate + L-Threonyl-tRNA(Thr) (R03663, EC 6.1.1.3). Catalysed by threonyl-tRNA synthetase: thrS (V1224_04795), thrS (V1224_11220).
  L-Tryptophan => L-Tryptophanyl-tRNA(Trp). ATP + L-Tryptophan + tRNA(Trp) <=> AMP + Diphosphate + L-Tryptophanyl-tRNA(Trp) (R03664, EC 6.1.1.2). Catalysed by tryptophanyl-tRNA synthetase: trpS (V1224_08170).
  L-Aspartate => L-Aspartyl-tRNA(Asp). tRNA(Asp) + L-Aspartate + ATP <=> L-Aspartyl-tRNA(Asp) + Diphosphate + AMP (R05577, EC 6.1.1.12). Catalysed by aspartyl-tRNA synthetase: aspS (V1224_03225), aspS (V1224_10635).
  L-Glutamate => L-Glutamyl-tRNA(Glu). tRNA(Glu) + L-Glutamate + ATP <=> L-Glutamyl-tRNA(Glu) + Diphosphate + AMP (R05578, EC 6.1.1.17). Catalysed by glutamyl-tRNA synthetase: gltX (V1224_08140).
  L-Serine => L-Seryl-tRNA(Sec). ATP + L-Serine + tRNA(Sec) <=> AMP + Diphosphate + L-Seryl-tRNA(Sec) (R08218, EC 6.1.1.11). Catalysed by seryl-tRNA synthetase: serS.

Other genes on the map:
  V1224_00035: tRNA-Asp [K14221]
